ammonia assimilation cycle III in an organism or community that the file does not name
Subsystem of GCA_002222615.2 (dienerlab/2026_strain_course), a genome-scale metabolic model of an organism or community that the file does not name. It holds 8 reactions and 9 genes.

1. L-Asparagine amidohydrolase (rxn00342_c0), EC 3.5.1.38, 3.5.1.1
   H2O + L-Asparagine => NH3 + L-Aspartate  (cytosol)
   Genes: CP022412_2_2977

2. L-Aspartate ammonia-lyase (rxn00347_c0), EC 4.3.1.1
   L-Aspartate => NH3 + Fumarate  (cytosol)
   Genes: CP022412_2_2977 or CP022412_2_377

3. D-Glutamine amidohydrolase (rxn01153_c0), EC 3.5.1.38, 3.5.1.1
   H2O + D-Glutamine => NH3 + D-Glutamate  (cytosol)
   Genes: CP022412_2_2977

4. glutamine synthetase, putative (rxn31278_c0), EC 6.3.1.2
   ATP + NH3 + Undecaprenyl-diphospho-N-acetylmuramoyl-(N-acetylglucosamine)-L-alanyl-D-glutamyl-L-lysyl-D-alanyl-D-alanine => H+ + ADP + Phosphate + Undecaprenyl-diphospho-N-acetylmuramoyl-(N-acetylglucosamine)-L-alanyl-D-glutaminyl-L-lysyl-D-alanyl-D-alanine  (cytosol)
   Genes: CP022412_2_1566 or CP022412_2_2824

5. glutamine synthetase, putative (rxn31279_c0), EC 6.3.1.2
   ATP + NH3 + Undecaprenyl-diphospho-N-acetylmuramoyl--N-acetylglucosamine-L-ala-D-glu-meso-2-6-diaminopimeloyl-D-ala-D-ala => H+ + ADP + Phosphate + Undecaprenyl-diphospho-N-acetylmuramoyl-(N-acetylglucosamine)-L-alanyl-D-glutaminyl-meso-2,6-diaminopimeloyl-D-alanyl-D-alanine  (cytosol)
   Genes: CP022412_2_1566 or CP022412_2_2824

6. L-Glutamate:NADP+ oxidoreductase (deaminating) (rxn00184_c0), EC 1.4.1.3, 1.4.1.4
   H2O + NADP + L-Glutamate <=> H+ + NADPH + 2-Oxoglutarate + NH3  (cytosol)
   Genes: ((CP022412_2_1521 or CP022412_2_2815) and CP022412_2_2814) or CP022412_2_3477 or CP022412_2_3485

7. L-Glutamate:ammonia ligase (ADP-forming) (rxn00187_c0), EC 6.3.1.2
   ATP + L-Glutamate + NH3 => H+ + ADP + Phosphate + L-Glutamine  (cytosol)
   Genes: CP022412_2_1566 or CP022412_2_2824

8. L-Glutamine amidohydrolase (rxn00189_c0), EC 3.5.1.38, 3.5.1.1
   H2O + L-Glutamine => L-Glutamate + NH3  (cytosol)
   Genes: CP022412_2_2977